Cardiolipin Biosynthesis CL(i-13:0/i-15:0/i-16:0/i-15:0) (SMP0058052, PW058977)

Organism: Homo sapiens
Category: Disease

Description:
Cardiolipin (CL) is an important component of the inner mitochondrial membrane where it constitutes about 20% of the total lipid composition. It is essential for the optimal function of numerous enzymes that are involved in mitochondrial energy metabolism. (Wikipedia) Cardiolipin biosynthesis occurs mainly in the mitochondria, but there also exists an alternative synthesis route for CDP-diacylglycerol that takes place in the endoplasmic reticulum. This second route may supplement this pathway. All membrane-localized enzymes are coloured dark green in the image. First, dihydroxyacetone phosphate (or glycerone phosphate) from glycolysis is used by the cytosolic enzyme glycerol-3-phosphate dehydrogenase [NAD(+)] to synthesize sn-glycerol 3-phosphate. Second, the mitochondrial outer membrane enzyme glycerol-3-phosphate acyltransferase esterifies an acyl-group to the sn-1 position of sn-glycerol 3-phosphate to form 1-acyl-sn-glycerol 3-phosphate (lysophosphatidic acid or LPA). Third, the enzyme 1-acyl-sn-glycerol-3-phosphate acyltransferase converts LPA into phosphatidic acid (PA or 1,2-diacyl-sn-glycerol 3-phosphate) by esterifying an acyl-group to the sn-2 position of the glycerol backbone. PA is then transferred to the inner mitochondrial membrane to continue cardiolipin synthesis. Fourth, magnesium-dependent phosphatidate cytidylyltransferase catalyzes the conversion of PA into CDP-diacylglycerol. Fifth, CDP-diacylglycerol--glycerol-3-phosphate 3-phosphatidyltransferase synthesizes phosphatidylglycerophosphate (PGP). Sixth, phosphatidylglycerophosphatase and protein-tyrosine phosphatase dephosphorylates PGP to form phosphatidylglycerol (PG). Last, cardiolipin synthase catalyzes the synthesis of cardiolipin by transferring a phosphatidyl group from a second CDP-diacylglycerol to PG. It requires a divalent metal cation cofactor. Newly synthesized cardiolipins undergo remodeling, a process carried out by the enzyme tafazzin. A mutated tafazzin gene disrupts this post-synthetic remodeling and causes Barth syndrome (BTHS), an X-linked human disease (PMID: 16973164). BTHS patients seem to lack acyl specificity and consequently, many potential cardiolipin species can exist (PMID: 16226238).

Reactions and transport:
1. NADH + Dihydroxyacetone phosphate + Hydrogen Ion => NAD + Glycerol 3-phosphate; enzyme: Glycerol-3-phosphate dehydrogenase [NAD(+)], cytoplasmic (GPD1)
2. Isotridecanoyl-CoA + Glycerol 3-phosphate => Coenzyme A + LPA(i-13:0/0:0); enzyme: Glycerol-3-phosphate acyltransferase 1, mitochondrial (GPAM)
3. LPA(i-13:0/0:0) + Isopentadecanoyl-CoA => Coenzyme A + PA(i-13:0/i-15:0); enzyme: 1-acyl-sn-glycerol-3-phosphate acyltransferase epsilon (AGPAT5)
4. PA(i-13:0/i-15:0) + Cytidine triphosphate => CDP-DG(i-13:0/i-15:0) + Pyrophosphate; enzyme: Phosphatidate cytidylyltransferase 2 (CDS2); EC 2.7.7.41
5. CDP-DG(i-13:0/i-15:0) + Glycerol 3-phosphate => Cytidine monophosphate + PGP(i-13:0/i-15:0); enzyme: CDP-diacylglycerol--glycerol-3-phosphate 3-phosphatidyltransferase, mitochondrial (PGS1); EC 2.7.8.5
6. Water + PGP(i-13:0/i-15:0) => PG(i-13:0/i-15:0) + Phosphate; enzyme: Phosphatidylglycerophosphatase and protein-tyrosine phosphatase 1 (PTPMT1)
7. PG(i-13:0/i-15:0) + CDP-DG(i-16:0/i-15:0) => Cytidine monophosphate + CL(i-13:0/i-15:0/i-16:0/i-15:0); enzyme: Cardiolipin synthase (CRLS1)

Linked pathways:
Glycolysis via Dihydroxyacetone phosphate

Proteins:
Phosphatidate cytidylyltransferase 2 (CDS2, O95674); Cardiolipin synthase (CRLS1, Q9UJA2); CDP-diacylglycerol--glycerol-3-phosphate 3-phosphatidyltransferase, mitochondrial (PGS1, Q32NB8); Glycerol-3-phosphate acyltransferase 1, mitochondrial (GPAM, Q9HCL2); Glycerol-3-phosphate dehydrogenase [NAD(+)], cytoplasmic (GPD1, P21695); Phosphatidylglycerophosphatase and protein-tyrosine phosphatase 1 (PTPMT1, Q8WUK0); 1-acyl-sn-glycerol-3-phosphate acyltransferase epsilon (AGPAT5, Q9NUQ2)

Metabolites:
CDP-DG(i-13:0/i-15:0); CDP-DG(i-16:0/i-15:0); CL(i-13:0/i-15:0/i-16:0/i-15:0); Coenzyme A; Cytidine monophosphate; Cytidine triphosphate; Dihydroxyacetone phosphate; Glycerol 3-phosphate; Hydrogen Ion; Isopentadecanoyl-CoA; Isotridecanoyl-CoA; LPA(i-13:0/0:0); NAD; NADH; PA(i-13:0/i-15:0); PG(i-13:0/i-15:0); PGP(i-13:0/i-15:0); Phosphate; Pyrophosphate; Water

References:
PMID 16678169, PMID 21173190, PMID 22409430, PMID 18238778, PMID 16460752, PMID 24549054, PMID 7772607, PMID 14702039, PMID 17974005